One subsystem of GCA_000010425.1 (dienerlab/2026_strain_course), a genome-scale metabolic model of an organism or community that the file does not name: 9 reactions and 6 genes.

1. acetyl-CoA:phosphate acetyltransferase, EC 2.3.1.8
   Phosphate + Acetyl-CoA ⇌ CoA + Acetylphosphate  (cytosol)
   Genes: AP009256_1_710

2. ATP:acetate phosphotransferase, EC 2.7.2.1
   ATP + Acetate ⇌ ADP + Acetylphosphate  (cytosol)
   Genes: AP009256_1_545 or AP009256_1_711

3. 5,10-methylenetetrahydrofolate:NADP+ oxidoreductase, EC 1.5.1.5
   NADP + 5-10-Methylenetetrahydrofolate ⇌ NADPH + 5-10-Methenyltetrahydrofolate  (cytosol)
   Genes: AP009256_1_694

4. 5,10-Methenyltetrahydrofolate 5-hydrolase(decyclizing), EC 3.5.4.9
   H2O + 5-10-Methenyltetrahydrofolate ⇌ H+ + 10-Formyltetrahydrofolate  (cytosol)
   Genes: AP009256_1_694

5. ATP:propanoate phosphotransferase, EC 2.7.2.15, 2.7.2.1
   ATP + Propionate ⇌ ADP + Propionyl phosphate  (cytosol)
   Genes: AP009256_1_545 or AP009256_1_711

6. 2-iminopropanoate deaminase, EC 3.5.99.10
   H2O + 2-iminiopropanoate → Pyruvate + NH3  (cytosol)

7. L-serine ammonia-lyase, EC 4.3.1.19
   L-Serine → Pyruvate + NH3  (cytosol)
   Genes: AP009256_1_1619

8. 5,10-Methylenetetrahydrofolate:glycine hydroxymethyltransferase, EC 2.1.2.1
   H2O + Glycine + 5-10-Methylenetetrahydrofolate ⇌ L-Serine + Tetrahydrofolate  (cytosol)
   Genes: AP009256_1_939

9. 5,10-methylenetetrahydromethanopterin:glycine hydroxymethyltransferase, EC 2.1.2.1
   L-Serine + H4MPT → H2O + Glycine + 5,10-Methylenetetrahydromethanopterin  (cytosol)
   Genes: AP009256_1_939 Closed in the default model.

Genes: AP009256_1_1619, AP009256_1_710, AP009256_1_545, AP009256_1_711, AP009256_1_939, AP009256_1_694

Subsystem: purine nucleobases degradation II (anaerobic)